Cardiolipin Biosynthesis CL(12:0/17:0/18:0/a-25:0) (SMP0265295, PW267089)

Organism: Mus musculus
Category: Metabolite Pathway / Metabolic
Propagated by homology from PW192599

Description:
Cardiolipin (CL) is an important component of the inner mitochondrial membrane where it constitutes about 20% of the total lipid composition. It is essential for the optimal function of numerous enzymes that are involved in mitochondrial energy metabolism (Wikipedia). Cardiolipin biosynthesis occurs mainly in the mitochondria, but there also exists an alternative synthesis route for CDP-diacylglycerol that takes place in the endoplasmic reticulum. This second route may supplement this pathway. All membrane-localized enzymes are coloured dark green in the image. First, dihydroxyacetone phosphate (or glycerone phosphate) from glycolysis is used by the cytosolic enzyme glycerol-3-phosphate dehydrogenase [NAD(+)] to synthesize sn-glycerol 3-phosphate. Second, the mitochondrial outer membrane enzyme glycerol-3-phosphate acyltransferase esterifies an acyl-group to the sn-1 position of sn-glycerol 3-phosphate to form 1-acyl-sn-glycerol 3-phosphate (lysophosphatidic acid or LPA). Third, the enzyme 1-acyl-sn-glycerol-3-phosphate acyltransferase converts LPA into phosphatidic acid (PA or 1,2-diacyl-sn-glycerol 3-phosphate) by esterifying an acyl-group to the sn-2 position of the glycerol backbone. PA is then transferred to the inner mitochondrial membrane to continue cardiolipin synthesis. Fourth, magnesium-dependent phosphatidate cytidylyltransferase catalyzes the conversion of PA into CDP-diacylglycerol. Fifth, CDP-diacylglycerol--glycerol-3-phosphate 3-phosphatidyltransferase synthesizes phosphatidylglycerophosphate (PGP). Sixth, phosphatidylglycerophosphatase and protein-tyrosine phosphatase dephosphorylates PGP to form phosphatidylglycerol (PG). Last, cardiolipin synthase catalyzes the synthesis of cardiolipin by transferring a phosphatidyl group from a second CDP-diacylglycerol to PG. It requires a divalent metal cation cofactor.

Reactions among these elements:
1. Dihydroxyacetone phosphate + NADH => Glycerol 3-phosphate + NAD; catalyst: Glycerol-3-phosphate dehydrogenase [NAD(+)], cytoplasmic (Gpd1)
2. Lauroyl-CoA + Glycerol 3-phosphate => Coenzyme A + LysoPA(12:0/0:0); catalyst: Glycerol-3-phosphate acyltransferase (Gpam), glycerol-3-phosphate acyltransferase

Proteins:
Glycerol-3-phosphate dehydrogenase [NAD(+)], cytoplasmic (Gpd1, P13707); Glycerol-3-phosphate dehydrogenase [NAD(+)], cytoplasmic (Gpd1, Q5DTS5); 1-Acyl-sn-glycerol-3-phosphate acyltransferase epsilon (Agpat5, Q9D1E8); 1-acyl-sn-glycerol-3-phosphate acyltransferase epsilon (Agpat5, Q8CGN6); Phosphatidate cytidylyltransferase 2 (Cds2, Q99L43); Phosphatidate cytidylyltransferase 2 (Cds2, Q6NSU1); CDP-diacylglycerol--glycerol-3-phosphate 3-phosphatidyltransferase, mitochondrial (Pgs1, Q8BHF7); CDP-diacylglycerol--glycerol-3-phosphate 3-phosphatidyltransferase, mitochondrial (Pgs1, Q8R4R7); Phosphatidylglycerophosphatase and protein-tyrosine phosphatase 1 (Ptpmt1, Q66GT5); Phosphatidylglycerophosphatase and protein-tyrosine phosphatase 1 (Ptpmt1, Q9D622); Glycerol-3-phosphate acyltransferase

Genes in the diagram:
Gpam

Metabolites:
Coenzyme A; Cytidine monophosphate; Cytidine triphosphate; Dihydroxyacetone phosphate; Glycerol 3-phosphate; Heptadecanoyl-CoA; Hydrogen Ion; Lauroyl-CoA; LysoPA(12:0/0:0); NAD; NADH; PG(16:0/16:0); Phosphate; Pyrophosphate; Water

References:
PMID 3027100, PMID 3755721, PMID 3015943, PMID 1721057, PMID 16682971, PMID 16141072